Fatty Acid Degradation in Staphylococcus aureus subsp. aureus Mu50
Subsystem of Staphylococcus_aureus_subsp._aureus_Mu50_SEED_model (yw595/SEED), a genome-scale metabolic model of Staphylococcus aureus subsp. aureus Mu50. It holds 3 reactions and 5 genes.
The model file names no subsystems; reactions are grouped by the subsystem or pathway that their identifiers have in BiGG, VMH, KEGG or MetaCyc, so a group may be only a fragment of its pathway.

- NAD + (S)-3-Hydroxybutyryl-CoA <-> NADH + H+ + Acetoacetyl-CoA in the cytosol. (S)-3-Hydroxybutanoyl-CoA:NAD+ oxidoreductase (EC 1.1.1.35), encoded by (peg.232) or (peg.2348).
- 2 Acetyl-CoA <-> CoA + Acetoacetyl-CoA in the cytosol. Acetyl-CoA:acetyl-CoA C-acetyltransferase (EC 2.3.1.9), encoded by (peg.576) or (peg.354) or (peg.576) or (peg.231) or (peg.354).
- (S)-3-Hydroxybutyryl-CoA <-> H2O + Crotonyl-CoA in the cytosol. (S)-3-Hydroxybutanoyl-CoA hydro-lyase (EC 4.2.1.17), encoded by peg.232.